# Cardiolipin Biosynthesis CL(a-13:0/i-13:0/i-20:0/i-17:0) (SMP0045838, PW046744)

Organism: Homo sapiens
Category: Disease

## Description
Cardiolipin (CL) is an important component of the inner mitochondrial membrane where it constitutes about 20% of the total lipid composition. It is essential for the optimal function of numerous enzymes that are involved in mitochondrial energy metabolism. (Wikipedia) Cardiolipin biosynthesis occurs mainly in the mitochondria, but there also exists an alternative synthesis route for CDP-diacylglycerol that takes place in the endoplasmic reticulum. This second route may supplement this pathway. All membrane-localized enzymes are coloured dark green in the image. First, dihydroxyacetone phosphate (or glycerone phosphate) from glycolysis is used by the cytosolic enzyme glycerol-3-phosphate dehydrogenase [NAD(+)] to synthesize sn-glycerol 3-phosphate. Second, the mitochondrial outer membrane enzyme glycerol-3-phosphate acyltransferase esterifies an acyl-group to the sn-1 position of sn-glycerol 3-phosphate to form 1-acyl-sn-glycerol 3-phosphate (lysophosphatidic acid or LPA). Third, the enzyme 1-acyl-sn-glycerol-3-phosphate acyltransferase converts LPA into phosphatidic acid (PA or 1,2-diacyl-sn-glycerol 3-phosphate) by esterifying an acyl-group to the sn-2 position of the glycerol backbone. PA is then transferred to the inner mitochondrial membrane to continue cardiolipin synthesis. Fourth, magnesium-dependent phosphatidate cytidylyltransferase catalyzes the conversion of PA into CDP-diacylglycerol. Fifth, CDP-diacylglycerol--glycerol-3-phosphate 3-phosphatidyltransferase synthesizes phosphatidylglycerophosphate (PGP). Sixth, phosphatidylglycerophosphatase and protein-tyrosine phosphatase dephosphorylates PGP to form phosphatidylglycerol (PG). Last, cardiolipin synthase catalyzes the synthesis of cardiolipin by transferring a phosphatidyl group from a second CDP-diacylglycerol to PG. It requires a divalent metal cation cofactor. Newly synthesized cardiolipins undergo remodeling, a process carried out by the enzyme tafazzin. A mutated tafazzin gene disrupts this post-synthetic remodeling and causes Barth syndrome (BTHS), an X-linked human disease (PMID: 16973164). BTHS patients seem to lack acyl specificity and consequently, many potential cardiolipin species can exist (PMID: 16226238).

## Reactions
1. NADH + Dihydroxyacetone phosphate + Hydrogen Ion => NAD + Glycerol 3-phosphate; catalysed by Glycerol-3-phosphate dehydrogenase [NAD(+)], cytoplasmic (GPD1)
2. Anteisotridecanoyl-CoA + Glycerol 3-phosphate => Coenzyme A + LPA(a-13:0/0:0); catalysed by Glycerol-3-phosphate acyltransferase 1, mitochondrial (GPAM)
3. LPA(a-13:0/0:0) + Isotridecanoyl-CoA => Coenzyme A + PA(a-13:0/i-13:0); catalysed by 1-acyl-sn-glycerol-3-phosphate acyltransferase epsilon (AGPAT5)
4. Cytidine triphosphate + PA(a-13:0/i-13:0) => CDP-DG(a-13:0/i-13:0) + Pyrophosphate; catalysed by Phosphatidate cytidylyltransferase 2 (CDS2); EC 2.7.7.41
5. CDP-DG(a-13:0/i-13:0) + Glycerol 3-phosphate => Cytidine monophosphate + PGP(a-13:0/i-13:0); catalysed by CDP-diacylglycerol--glycerol-3-phosphate 3-phosphatidyltransferase, mitochondrial (PGS1); EC 2.7.8.5
6. PGP(a-13:0/i-13:0) + Water => PG(a-13:0/i-13:0) + Phosphate; catalysed by Phosphatidylglycerophosphatase and protein-tyrosine phosphatase 1 (PTPMT1)
7. CDP-DG(i-20:0/i-17:0) + PG(a-13:0/i-13:0) => Cytidine monophosphate + CL(a-13:0/i-13:0/i-20:0/i-17:0); catalysed by Cardiolipin synthase (CRLS1)

## Linked pathways
Glycolysis via Dihydroxyacetone phosphate

## Proteins
Phosphatidate cytidylyltransferase 2 (CDS2, O95674); Cardiolipin synthase (CRLS1, Q9UJA2); CDP-diacylglycerol--glycerol-3-phosphate 3-phosphatidyltransferase, mitochondrial (PGS1, Q32NB8); Glycerol-3-phosphate acyltransferase 1, mitochondrial (GPAM, Q9HCL2); Glycerol-3-phosphate dehydrogenase [NAD(+)], cytoplasmic (GPD1, P21695); Phosphatidylglycerophosphatase and protein-tyrosine phosphatase 1 (PTPMT1, Q8WUK0); 1-acyl-sn-glycerol-3-phosphate acyltransferase epsilon (AGPAT5, Q9NUQ2)

## Metabolites
Anteisotridecanoyl-CoA; CDP-DG(a-13:0/i-13:0); CDP-DG(i-20:0/i-17:0); CL(a-13:0/i-13:0/i-20:0/i-17:0); Coenzyme A; Cytidine monophosphate; Cytidine triphosphate; Dihydroxyacetone phosphate; Glycerol 3-phosphate; Hydrogen Ion; Isotridecanoyl-CoA; LPA(a-13:0/0:0); NAD; NADH; PA(a-13:0/i-13:0); PG(a-13:0/i-13:0); PGP(a-13:0/i-13:0); Phosphate; Pyrophosphate; Water

## References
PMID 16678169, PMID 21173190, PMID 22409430, PMID 18238778, PMID 16460752, PMID 24549054, PMID 7772607, PMID 14702039, PMID 17974005